# Metabolic pathways - Candidatus Velamenicoccus archaeovorus (part 1 of 4)
KEGG pathway vai01100
Organism: Candidatus Velamenicoccus archaeovorus (Prokaryotes > Bacteria > Omnitrophota > Velamenicoccus)
Derived from the reference map by orthology, which does not show that the pathway is active here.
Only part of this genome's gene assignments is listed here.
Class: Pathway map

Valine/isoleucine biosynthesis, pyruvate => valine / 2-oxobutanoate => isoleucine (module M00019, complete in this genome):
1. Pyruvate <=> (S)-2-Acetolactate. (S)-2-Acetolactate + CO2 <=> 2 Pyruvate (R00226, EC 2.2.1.6). Catalysed by acetolactate synthase I/II/III large subunit: BU251_00920; acetolactate synthase I/III small subunit: BU251_00925.
2. (S)-2-Acetolactate <=> 3-Hydroxy-3-methyl-2-oxobutanoic acid (R05071, EC 1.1.1.86). Catalysed by ketol-acid reductoisomerase: BU251_00930.
3. 3-Hydroxy-3-methyl-2-oxobutanoic acid => (R)-2,3-Dihydroxy-3-methylbutanoate. (R)-2,3-Dihydroxy-3-methylbutanoate + NADP+ <=> 3-Hydroxy-3-methyl-2-oxobutanoic acid + NADPH + H+ (R04440, EC 1.1.1.86). Catalysed by ketol-acid reductoisomerase: BU251_00930.
- Alternative to steps 2-3: (S)-2-Acetolactate => (R)-2,3-Dihydroxy-3-methylbutanoate. (R)-2,3-Dihydroxy-3-methylbutanoate + NADP+ <=> (S)-2-Acetolactate + NADPH + H+ (R04439, EC 1.1.1.86). Catalysed by ketol-acid reductoisomerase: BU251_00930.
4. (R)-2,3-Dihydroxy-3-methylbutanoate <=> 3-Methyl-2-oxobutanoic acid. (R)-2,3-Dihydroxy-3-methylbutanoate <=> 3-Methyl-2-oxobutanoic acid + H2O (R04441, EC 4.2.1.9). Catalysed by dihydroxy-acid dehydratase: BU251_00915.
5. 3-Methyl-2-oxobutanoic acid <=> L-Valine. L-Valine + 2-Oxoglutarate <=> 3-Methyl-2-oxobutanoic acid + L-Glutamate (R01214, EC 2.6.1.42). Catalysed by branched-chain amino acid aminotransferase: BU251_06200, BU251_08115.
6. New starting compound: 2-Oxobutanoate <=> (S)-2-Aceto-2-hydroxybutanoate. Pyruvate + 2-Oxobutanoate <=> (S)-2-Aceto-2-hydroxybutanoate + CO2 (R08648, EC 2.2.1.6). Catalysed by acetolactate synthase I/II/III large subunit: BU251_00920; acetolactate synthase I/III small subunit: BU251_00925.
7. (S)-2-Aceto-2-hydroxybutanoate <=> (R)-3-Hydroxy-3-methyl-2-oxopentanoate (R05069, EC 1.1.1.86). Catalysed by ketol-acid reductoisomerase: BU251_00930.
8. (R)-3-Hydroxy-3-methyl-2-oxopentanoate => (R)-2,3-Dihydroxy-3-methylpentanoate. (R)-2,3-Dihydroxy-3-methylpentanoate + NADP+ <=> (R)-3-Hydroxy-3-methyl-2-oxopentanoate + NADPH + H+ (R05068, EC 1.1.1.86). Catalysed by ketol-acid reductoisomerase: BU251_00930.
9. (R)-2,3-Dihydroxy-3-methylpentanoate <=> (S)-3-Methyl-2-oxopentanoic acid. (R)-2,3-Dihydroxy-3-methylpentanoate <=> (S)-3-Methyl-2-oxopentanoic acid + H2O (R05070, EC 4.2.1.9). Catalysed by dihydroxy-acid dehydratase: BU251_00915.
10. (S)-3-Methyl-2-oxopentanoic acid <=> L-Isoleucine. L-Isoleucine + 2-Oxoglutarate <=> (S)-3-Methyl-2-oxopentanoic acid + L-Glutamate (R02199, EC 2.6.1.42). Catalysed by branched-chain amino acid aminotransferase: BU251_06200, BU251_08115.

Lysine biosynthesis, DAP aminotransferase pathway, aspartate => lysine (module M00527, complete in this genome):
1. L-Aspartate <=> 4-Phospho-L-aspartate. ATP + L-Aspartate <=> ADP + 4-Phospho-L-aspartate (R00480, EC 2.7.2.4). Catalysed by aspartate kinase: BU251_04785.
2. 4-Phospho-L-aspartate <=> L-Aspartate 4-semialdehyde. L-Aspartate 4-semialdehyde + Orthophosphate + NADP+ <=> 4-Phospho-L-aspartate + NADPH + H+ (R02291, EC 1.2.1.11). Catalysed by aspartate-semialdehyde dehydrogenase: BU251_05370.
3. L-Aspartate 4-semialdehyde <=> (2S,4S)-4-Hydroxy-2,3,4,5-tetrahydrodipicolinate. L-Aspartate 4-semialdehyde + Pyruvate <=> (2S,4S)-4-Hydroxy-2,3,4,5-tetrahydrodipicolinate + H2O (R10147, EC 4.3.3.7). Catalysed by 4-hydroxy-tetrahydrodipicolinate synthase: BU251_05300.
4. (2S,4S)-4-Hydroxy-2,3,4,5-tetrahydrodipicolinate <=> 2,3,4,5-Tetrahydrodipicolinate. 2,3,4,5-Tetrahydrodipicolinate + NAD+ + H2O <=> (2S,4S)-4-Hydroxy-2,3,4,5-tetrahydrodipicolinate + NADH + H+ (R04198, EC 1.17.1.8). Catalysed by 4-hydroxy-tetrahydrodipicolinate reductase: BU251_05295. Alternatively: 2,3,4,5-Tetrahydrodipicolinate + NADP+ + H2O <=> (2S,4S)-4-Hydroxy-2,3,4,5-tetrahydrodipicolinate + NADPH + H+ (R04199, EC 1.17.1.8). Catalysed by 4-hydroxy-tetrahydrodipicolinate reductase: BU251_05295.
5. 2,3,4,5-Tetrahydrodipicolinate <=> LL-2,6-Diaminoheptanedioate. LL-2,6-Diaminoheptanedioate + 2-Oxoglutarate <=> 2,3,4,5-Tetrahydrodipicolinate + L-Glutamate + H2O (R07613, EC 2.6.1.83). Catalysed by LL-diaminopimelate aminotransferase: BU251_05290.
6. LL-2,6-Diaminoheptanedioate <=> meso-2,6-Diaminoheptanedioate (R02735, EC 5.1.1.7). Catalysed by diaminopimelate epimerase: BU251_05305.
7. meso-2,6-Diaminoheptanedioate <=> L-Lysine. meso-2,6-Diaminoheptanedioate <=> L-Lysine + CO2 (R00451, EC 4.1.1.20). Catalysed by diaminopimelate decarboxylase: BU251_05310.

PreQ1 biosynthesis, GTP => 7-Aminomethyl-7-deazaguanine (module M00988, complete in this genome):
1. GTP <=> Formamidopyrimidine nucleoside triphosphate. GTP + H2O <=> Formamidopyrimidine nucleoside triphosphate (R00428, EC 3.5.4.16). Catalysed by GTP cyclohydrolase IA: BU251_08015.
2. Formamidopyrimidine nucleoside triphosphate <=> 2,5-Diaminopyrimidine nucleoside triphosphate. Formamidopyrimidine nucleoside triphosphate + H2O <=> 2,5-Diaminopyrimidine nucleoside triphosphate + Formate (R05046, EC 3.5.4.16). Catalysed by GTP cyclohydrolase IA: BU251_08015.
3. 2,5-Diaminopyrimidine nucleoside triphosphate <=> 2,5-Diamino-6-(5'-triphosphoryl-3',4'-trihydroxy-2'-oxopentyl)-amino-4-oxopyrimidine (R05048, EC 3.5.4.16). Catalysed by GTP cyclohydrolase IA: BU251_08015.
4. 2,5-Diamino-6-(5'-triphosphoryl-3',4'-trihydroxy-2'-oxopentyl)-amino-4-oxopyrimidine <=> 7,8-Dihydroneopterin 3'-triphosphate. 7,8-Dihydroneopterin 3'-triphosphate + H2O <=> 2,5-Diamino-6-(5'-triphosphoryl-3',4'-trihydroxy-2'-oxopentyl)-amino-4-oxopyrimidine (R04639, EC 3.5.4.16). Catalysed by GTP cyclohydrolase IA: BU251_08015.
5. 7,8-Dihydroneopterin 3'-triphosphate <=> 6-Carboxy-5,6,7,8-tetrahydropterin. 7,8-Dihydroneopterin 3'-triphosphate + H2O <=> 6-Carboxy-5,6,7,8-tetrahydropterin + Acetaldehyde + Triphosphate (R09959, EC 4.1.2.50). Catalysed by 6-pyruvoyltetrahydropterin/6-carboxytetrahydropterin synthase: BU251_01605.
6. 6-Carboxy-5,6,7,8-tetrahydropterin <=> 7-Carboxy-7-carbaguanine. 6-Carboxy-5,6,7,8-tetrahydropterin <=> 7-Carboxy-7-carbaguanine + Ammonia (R10002, EC 4.3.99.3). Catalysed by 7-carboxy-7-deazaguanine synthase: BU251_01615.
7. 7-Carboxy-7-carbaguanine <=> 7-Cyano-7-carbaguanine. 2 ATP + Ammonia + 7-Carboxy-7-carbaguanine <=> 2 AMP + 2 Diphosphate + 7-Cyano-7-carbaguanine (R09978, EC 6.3.4.20). Catalysed by 7-cyano-7-deazaguanine synthase: BU251_01610.
8. 7-Cyano-7-carbaguanine <=> 7-Aminomethyl-7-carbaguanine. 7-Aminomethyl-7-carbaguanine + 2 NADP+ <=> 7-Cyano-7-carbaguanine + 2 NADPH + 2 H+ (R07605, EC 1.7.1.13). Catalysed by 7-cyano-7-deazaguanine reductase: BU251_01620.

Tryptophan biosynthesis, chorismate => tryptophan (module M00023, complete in this genome):
1. Chorismate <=> Anthranilate. Chorismate + Ammonia <=> Anthranilate + Pyruvate + H2O (R00985, EC 4.1.3.27). Catalysed by anthranilate synthase component I: BU251_05060; anthranilate synthase component II: BU251_01340. Alternatively: Chorismate + L-Glutamine <=> Anthranilate + Pyruvate + L-Glutamate (R00986, EC 4.1.3.27). Catalysed by anthranilate synthase component I: BU251_05060; anthranilate synthase component II: BU251_01340.
2. Anthranilate <=> N-(5-Phospho-D-ribosyl)anthranilate. N-(5-Phospho-D-ribosyl)anthranilate + Diphosphate <=> Anthranilate + 5-Phospho-alpha-D-ribose 1-diphosphate (R01073, EC 2.4.2.18). Catalysed by anthranilate phosphoribosyltransferase: BU251_01345.
3. N-(5-Phospho-D-ribosyl)anthranilate <=> 1-(2-Carboxyphenylamino)-1-deoxy-D-ribulose 5-phosphate (R03509, EC 5.3.1.24). Catalysed by phosphoribosylanthranilate isomerase: BU251_01355.
4. 1-(2-Carboxyphenylamino)-1-deoxy-D-ribulose 5-phosphate <=> Indoleglycerol phosphate. 1-(2-Carboxyphenylamino)-1-deoxy-D-ribulose 5-phosphate <=> Indoleglycerol phosphate + CO2 + H2O (R03508, EC 4.1.1.48). Catalysed by indole-3-glycerol phosphate synthase: BU251_01350.
5. Indoleglycerol phosphate <=> L-Tryptophan. L-Serine + Indoleglycerol phosphate <=> L-Tryptophan + D-Glyceraldehyde 3-phosphate + H2O (R02722, EC 4.2.1.20). Catalysed by tryptophan synthase alpha chain: BU251_06015; tryptophan synthase beta chain: BU251_06020; tryptophan synthase beta chain: BU251_08145.

NAD biosynthesis, aspartate => quinolinate => NAD (module M00115, complete in this genome):
1. L-Aspartate <=> Iminoaspartate. L-Aspartate + NAD+ <=> Iminoaspartate + NADH + H+ (R07410, EC 1.4.1.21). Catalysed by aspartate dehydrogenase: BU251_05270. Alternatively: L-Aspartate + NADP+ <=> Iminoaspartate + NADPH + H+ (R07407, EC 1.4.1.21). Catalysed by aspartate dehydrogenase: BU251_05270.
2. Iminoaspartate <=> Quinolinate. Quinolinate + 2 H2O + Orthophosphate <=> Iminoaspartate + Glycerone phosphate (R04292, EC 2.5.1.72). Catalysed by quinolinate synthase: BU251_00375.
3. Quinolinate <=> Nicotinate D-ribonucleotide. Nicotinate D-ribonucleotide + Diphosphate + CO2 <=> Quinolinate + 5-Phospho-alpha-D-ribose 1-diphosphate (R03348, EC 2.4.2.19). Catalysed by nicotinate-nucleotide pyrophosphorylase (carboxylating): BU251_04770.
4. Nicotinate D-ribonucleotide <=> Deamino-NAD+. ATP + Nicotinate D-ribonucleotide <=> Diphosphate + Deamino-NAD+ (R03005, EC 2.7.7.18). Catalysed by nicotinate-nucleotide adenylyltransferase: BU251_05540.
5. Deamino-NAD+ <=> NAD+. ATP + Deamino-NAD+ + L-Glutamine + H2O <=> AMP + Diphosphate + NAD+ + L-Glutamate (R00257, EC 6.3.5.1). Catalysed by NAD+ synthase (glutamine-hydrolysing): BU251_06865.

Ornithine biosynthesis, glutamate => ornithine (module M00028, complete in this genome):
1. L-Glutamate <=> N-Acetyl-L-glutamate. Acetyl-CoA + L-Glutamate <=> CoA + N-Acetyl-L-glutamate (R00259, EC 2.3.1.1). Catalysed by amino-acid N-acetyltransferase: BU251_04030; glutamate N-acetyltransferase / amino-acid N-acetyltransferase: BU251_05340.
2. N-Acetyl-L-glutamate <=> N-Acetyl-L-glutamate 5-phosphate. ATP + N-Acetyl-L-glutamate <=> ADP + N-Acetyl-L-glutamate 5-phosphate (R02649, EC 2.7.2.8). Catalysed by acetylglutamate kinase: BU251_05335.
3. N-Acetyl-L-glutamate 5-phosphate <=> N-Acetyl-L-glutamate 5-semialdehyde. N-Acetyl-L-glutamate 5-semialdehyde + Orthophosphate + NADP+ <=> N-Acetyl-L-glutamate 5-phosphate + NADPH + H+ (R03443, EC 1.2.1.38). Catalysed by N-acetyl-gamma-glutamyl-phosphate reductase: BU251_05345.
4. N-Acetyl-L-glutamate 5-semialdehyde <=> N-Acetylornithine. N-Acetylornithine + 2-Oxoglutarate <=> N-Acetyl-L-glutamate 5-semialdehyde + L-Glutamate (R02283, EC 2.6.1.11). Catalysed by acetylornithine/N-succinyldiaminopimelate aminotransferase: BU251_05330.
5. N-Acetylornithine <=> L-Ornithine. N-Acetylornithine + L-Glutamate <=> L-Ornithine + N-Acetyl-L-glutamate (R02282, EC 2.3.1.35). Catalysed by glutamate N-acetyltransferase / amino-acid N-acetyltransferase: BU251_05340.

Guanine ribonucleotide biosynthesis, IMP => GDP,GTP (module M00050, complete in this genome):
1. IMP <=> Xanthosine 5'-phosphate. IMP + NAD+ + H2O <=> Xanthosine 5'-phosphate + NADH + H+ (R01130, EC 1.1.1.205). Catalysed by IMP dehydrogenase: BU251_04730.
2. Xanthosine 5'-phosphate <=> GMP. ATP + Xanthosine 5'-phosphate + Ammonia <=> AMP + Diphosphate + GMP (R01230, EC 6.3.5.2). Catalysed by GMP synthase (glutamine-hydrolysing): BU251_01715, BU251_04725. Alternatively: ATP + Xanthosine 5'-phosphate + L-Glutamine + H2O <=> AMP + Diphosphate + GMP + L-Glutamate (R01231, EC 6.3.5.2). Catalysed by GMP synthase (glutamine-hydrolysing): BU251_01715, BU251_04725.
3. GMP <=> GDP. ATP + GMP <=> ADP + GDP (R00332, EC 2.7.4.8). Catalysed by guanylate kinase: BU251_09515.
4. GDP <=> GTP. ATP + GDP <=> ADP + GTP (R00330, EC 2.7.4.6). Catalysed by nucleoside-diphosphate kinase: BU251_09525.

Pyrimidine ribonucleotide biosynthesis, UMP => UDP/UTP,CDP/CTP (module M00052, complete in this genome):
1. UMP <=> UDP. ATP + UMP <=> ADP + UDP (R00158, EC 2.7.4.22). Catalysed by uridylate kinase: BU251_00840.
2. UDP <=> UTP. ATP + UDP <=> ADP + UTP (R00156, EC 2.7.4.6). Catalysed by nucleoside-diphosphate kinase: BU251_09525.
3. UTP <=> CTP. ATP + UTP + Ammonia <=> ADP + Orthophosphate + CTP (R00571, EC 6.3.4.2). Catalysed by CTP synthase: BU251_02160. Alternatively: ATP + UTP + L-Glutamine + H2O <=> ADP + Orthophosphate + CTP + L-Glutamate (R00573, EC 6.3.4.2). Catalysed by CTP synthase: BU251_02160.
4. CTP <=> CDP. ATP + CDP <=> ADP + CTP (R00570, EC 2.7.4.6). Catalysed by nucleoside-diphosphate kinase: BU251_09525.

ADP-LDmanHep biosynthesis, sedoheptulose-7P => ADP-LDmanHep (module M00064, complete in this genome):
1. Sedoheptulose 7-phosphate <=> D-glycero-beta-D-manno-Heptose 7-phosphate (R05645, EC 5.3.1.28). Catalysed by D-sedoheptulose 7-phosphate isomerase: BU251_03780.
2. D-glycero-beta-D-manno-Heptose 7-phosphate <=> D-glycero-beta-D-manno-Heptose 1,7-bisphosphate. ATP + D-glycero-beta-D-manno-Heptose 7-phosphate <=> ADP + D-glycero-beta-D-manno-Heptose 1,7-bisphosphate (R05646, EC 2.7.1.167). Catalysed by D-glycero-beta-D-manno-heptose-7-phosphate kinase: BU251_01045.
3. D-glycero-beta-D-manno-Heptose 1,7-bisphosphate <=> D-glycero-beta-D-manno-Heptose 1-phosphate. D-glycero-beta-D-manno-Heptose 1,7-bisphosphate + H2O <=> D-glycero-beta-D-manno-Heptose 1-phosphate + Orthophosphate (R05647, EC 3.1.3.82). Catalysed by D-glycero-D-manno-heptose 1,7-bisphosphate phosphatase: BU251_04275.
4. D-glycero-beta-D-manno-Heptose 1-phosphate <=> ADP-D-glycero-beta-D-manno-heptose. ATP + D-glycero-beta-D-manno-Heptose 1-phosphate <=> Diphosphate + ADP-D-glycero-beta-D-manno-heptose (R05644, EC 2.7.7.70). Catalysed by D-glycero-beta-D-manno-heptose 1-phosphate adenylyltransferase: BU251_03775.
5. ADP-D-glycero-beta-D-manno-heptose <=> ADP-L-glycero-beta-D-manno-heptose (R05176, EC 5.1.3.20). Catalysed by ADP-L-glycero-D-manno-heptose 6-epimerase: BU251_00975.

Pantothenate biosynthesis, valine/L-aspartate => pantothenate (module M00119, complete in this genome):
1. L-Valine <=> 3-Methyl-2-oxobutanoic acid. Reaction R01214 (BU251_06200, BU251_08115), as in step 5 of module M00019.
2. 3-Methyl-2-oxobutanoic acid <=> 2-Dehydropantoate. 5,10-Methylenetetrahydrofolate + 3-Methyl-2-oxobutanoic acid + H2O <=> Tetrahydrofolate + 2-Dehydropantoate (R01226, EC 2.1.2.11). Catalysed by 3-methyl-2-oxobutanoate hydroxymethyltransferase: BU251_04595.
3. 2-Dehydropantoate <=> (R)-Pantoate. (R)-Pantoate + NADP+ <=> 2-Dehydropantoate + NADPH + H+ (R02472, EC 1.1.1.169). Catalysed by 2-dehydropantoate 2-reductase: BU251_04670, BU251_07895.
4. New starting compound: L-Aspartate <=> beta-Alanine. L-Aspartate <=> beta-Alanine + CO2 (R00489, EC 4.1.1.11). Catalysed by aspartate 1-decarboxylase: BU251_02110.
5. (R)-Pantoate + beta-Alanine <=> Pantothenate. ATP + (R)-Pantoate + beta-Alanine <=> AMP + Diphosphate + Pantothenate (R02473, EC 6.3.2.1). Catalysed by pantoate--beta-alanine ligase: BU251_05275.

Pentose phosphate pathway, non-oxidative phase, fructose-6P => ribose-5P (module M00007, complete in this genome):
1. D-Fructose 6-phosphate + D-Glyceraldehyde 3-phosphate <=> D-Erythrose 4-phosphate + D-Xylulose 5-phosphate (R01067, EC 2.2.1.1). Catalysed by transketolase: BU251_00590, BU251_00595, BU251_02220, BU251_02225.
2. D-Erythrose 4-phosphate + D-Fructose 6-phosphate <=> Sedoheptulose 7-phosphate + D-Glyceraldehyde 3-phosphate. Sedoheptulose 7-phosphate + D-Glyceraldehyde 3-phosphate <=> D-Erythrose 4-phosphate + D-Fructose 6-phosphate (R08575, EC 2.2.1.2). Catalysed by transaldolase: BU251_06585.
3. Sedoheptulose 7-phosphate + D-Glyceraldehyde 3-phosphate <=> D-Ribose 5-phosphate + D-Xylulose 5-phosphate (R01641, EC 2.2.1.1). Catalysed by transketolase: BU251_00590, BU251_00595, BU251_02220, BU251_02225.
4. D-Xylulose 5-phosphate <=> D-Ribulose 5-phosphate. D-Ribulose 5-phosphate <=> D-Xylulose 5-phosphate (R01529, EC 5.1.3.1). Catalysed by ribulose-phosphate 3-epimerase: BU251_05535.
5. D-Ribulose 5-phosphate <=> D-Ribose 5-phosphate. D-Ribose 5-phosphate <=> D-Ribulose 5-phosphate (R01056, EC 5.3.1.6). Catalysed by ribose 5-phosphate isomerase B: BU251_07215.

Coenzyme A biosynthesis, pantothenate => CoA (module M00120, complete in this genome):
1. Pantothenate <=> D-4'-Phosphopantothenate. ATP + Pantothenate <=> ADP + D-4'-Phosphopantothenate (R03018, EC 2.7.1.33). Catalysed by type III pantothenate kinase: BU251_04745.
2. D-4'-Phosphopantothenate <=> (R)-4'-Phosphopantothenoyl-L-cysteine. CTP + D-4'-Phosphopantothenate + L-Cysteine <=> CMP + Diphosphate + (R)-4'-Phosphopantothenoyl-L-cysteine (R04231, EC 6.3.2.5). Catalysed by phosphopantothenoylcysteine decarboxylase / phosphopantothenate---cysteine ligase: BU251_04800.
3. (R)-4'-Phosphopantothenoyl-L-cysteine <=> Pantetheine 4'-phosphate. (R)-4'-Phosphopantothenoyl-L-cysteine <=> Pantetheine 4'-phosphate + CO2 (R03269, EC 4.1.1.36). Catalysed by phosphopantothenoylcysteine decarboxylase: BU251_09505; phosphopantothenoylcysteine decarboxylase / phosphopantothenate---cysteine ligase: BU251_04800.
4. Pantetheine 4'-phosphate <=> Dephospho-CoA. ATP + Pantetheine 4'-phosphate <=> Diphosphate + Dephospho-CoA (R03035, EC 2.7.7.3). Catalysed by pantetheine-phosphate adenylyltransferase: BU251_05435.
5. Dephospho-CoA <=> CoA. ATP + Dephospho-CoA <=> ADP + CoA (R00130, EC 2.7.1.24). Catalysed by dephospho-CoA kinase: BU251_01310.

Adenine ribonucleotide biosynthesis, IMP => ADP,ATP (module M00049, complete in this genome):
1. IMP <=> N6-(1,2-Dicarboxyethyl)-AMP. GTP + IMP + L-Aspartate <=> GDP + Orthophosphate + N6-(1,2-Dicarboxyethyl)-AMP (R01135, EC 6.3.4.4). Catalysed by adenylosuccinate synthase: BU251_01110.
2. N6-(1,2-Dicarboxyethyl)-AMP <=> AMP. N6-(1,2-Dicarboxyethyl)-AMP <=> Fumarate + AMP (R01083, EC 4.3.2.2). Catalysed by adenylosuccinate lyase: BU251_07260.
3. AMP <=> ADP. ATP + AMP <=> 2 ADP (R00127, EC 2.7.4.3). Catalysed by adenylate kinase: BU251_03190.
4. ADP <=> ATP. ATP + NDP <=> ADP + Nucleoside triphosphate (R00331, EC 2.7.4.6). Catalysed by nucleoside-diphosphate kinase: BU251_09525.

CMP-KDO biosynthesis, ribulose-5P => CMP-KDO (module M00063, complete in this genome):
1. D-Ribulose 5-phosphate <=> D-Arabinose 5-phosphate. D-Arabinose 5-phosphate <=> D-Ribulose 5-phosphate (R01530, EC 5.3.1.13). Catalysed by arabinose-5-phosphate isomerase: BU251_01060.
2. D-Arabinose 5-phosphate <=> 3-Deoxy-D-manno-octulosonate 8-phosphate. 3-Deoxy-D-manno-octulosonate 8-phosphate + Orthophosphate <=> Phosphoenolpyruvate + D-Arabinose 5-phosphate + H2O (R03254, EC 2.5.1.55). Catalysed by 2-dehydro-3-deoxyphosphooctonate aldolase (KDO 8-P synthase): BU251_01055.
3. 3-Deoxy-D-manno-octulosonate 8-phosphate <=> 3-Deoxy-D-manno-octulosonate. 3-Deoxy-D-manno-octulosonate 8-phosphate + H2O <=> 3-Deoxy-D-manno-octulosonate + Orthophosphate (R03350, EC 3.1.3.45). Catalysed by 3-deoxy-D-manno-octulosonate 8-phosphate phosphatase (KDO 8-P phosphatase): BU251_01065.
4. 3-Deoxy-D-manno-octulosonate <=> CMP-3-deoxy-D-manno-octulosonate. CTP + 3-Deoxy-D-manno-octulosonate <=> Diphosphate + CMP-3-deoxy-D-manno-octulosonate (R03351, EC 2.7.7.38). Catalysed by 3-deoxy-manno-octulosonate cytidylyltransferase (CMP-KDO synthetase): BU251_01050.

C1-unit interconversion, prokaryotes (module M00140, complete in this genome):
1. Tetrahydrofolate <=> 5,10-Methylenetetrahydrofolate. 5,10-Methylenetetrahydrofolate + Glycine + H2O <=> Tetrahydrofolate + L-Serine (R00945, EC 2.1.2.1). Catalysed by glycine hydroxymethyltransferase: glyA (BU251_07210).
2. 5,10-Methylenetetrahydrofolate <=> 5,10-Methenyltetrahydrofolate. 5,10-Methylenetetrahydrofolate + NADP+ <=> 5,10-Methenyltetrahydrofolate + NADPH (R01220, EC 1.5.1.5). Catalysed by methylenetetrahydrofolate dehydrogenase (NADP+) / methenyltetrahydrofolate cyclohydrolase: BU251_01275.
3. 5,10-Methenyltetrahydrofolate <=> 10-Formyltetrahydrofolate. 5,10-Methenyltetrahydrofolate + H2O <=> 10-Formyltetrahydrofolate + H+ (R01655, EC 3.5.4.9). Catalysed by methylenetetrahydrofolate dehydrogenase (NADP+) / methenyltetrahydrofolate cyclohydrolase: BU251_01275.
4. 10-Formyltetrahydrofolate <=> Tetrahydrofolate. Tetrahydrofolate + Formate + ATP <=> ADP + Orthophosphate + 10-Formyltetrahydrofolate (R00943, EC 6.3.4.3). Catalysed by formate--tetrahydrofolate ligase: BU251_01265.

Glycine cleavage system (module M00621, complete in this genome):
1. Glycine + Lipoylprotein <=> [Protein]-S8-aminomethyldihydrolipoyllysine + CO2 (R03425, EC 1.4.4.2). Catalysed by glycine cleavage system P protein (glycine dehydrogenase) subunit 1: BU251_07320; glycine cleavage system P protein (glycine dehydrogenase) subunit 2: BU251_07325.
2. [Protein]-S8-aminomethyldihydrolipoyllysine + Tetrahydrofolate <=> Dihydrolipoylprotein + 5,10-Methylenetetrahydrofolate + Ammonia (R04125, EC 2.1.2.10). Catalysed by glycine cleavage system T protein (aminomethyltransferase): BU251_07310.
3. Dihydrolipoylprotein <=> Lipoylprotein. Dihydrolipoylprotein + NAD+ <=> Lipoylprotein + NADH + H+ (R03815, EC 1.8.1.4). Catalysed by dihydrolipoyl dehydrogenase: BU251_03265.
4. From the substrate of step 2: Glycine + Tetrahydrofolate <=> Ammonia + 5,10-Methylenetetrahydrofolate. Glycine + Tetrahydrofolate + NAD+ <=> 5,10-Methylenetetrahydrofolate + Ammonia + CO2 + NADH + H+ (R01221, EC 1.4.1.27). Catalysed by glycine cleavage system P protein (glycine dehydrogenase) subunit 1: BU251_07320; glycine cleavage system P protein (glycine dehydrogenase) subunit 2: BU251_07325; dihydrolipoyl dehydrogenase: BU251_03265; glycine cleavage system T protein (aminomethyltransferase): BU251_07310.

Leucine biosynthesis, 2-oxoisovalerate => 2-oxoisocaproate (module M00432, complete in this genome):
1. 3-Methyl-2-oxobutanoic acid + Acetyl-CoA <=> alpha-Isopropylmalate. alpha-Isopropylmalate + CoA <=> Acetyl-CoA + 3-Methyl-2-oxobutanoic acid + H2O (R01213, EC 2.3.3.13). Catalysed by 2-isopropylmalate synthase: BU251_00935, BU251_04780.
2. alpha-Isopropylmalate => (2R,3S)-3-Isopropylmalate. alpha-Isopropylmalate <=> 2-Isopropylmaleate + H2O (R03968, EC 4.2.1.33). Catalysed by 3-isopropylmalate/(R)-2-methylmalate dehydratase large subunit: BU251_03240, BU251_05390; 3-isopropylmalate/(R)-2-methylmalate dehydratase small subunit: BU251_03250, leuD (BU251_05385). Then: (2R,3S)-3-Isopropylmalate <=> 2-Isopropylmaleate + H2O (R04001, EC 4.2.1.33). Catalysed by 3-isopropylmalate/(R)-2-methylmalate dehydratase large subunit: BU251_03240, BU251_05390; 3-isopropylmalate/(R)-2-methylmalate dehydratase small subunit: BU251_03250, leuD.
3. (2R,3S)-3-Isopropylmalate <=> 4-Methyl-2-oxopentanoate. (2R,3S)-3-Isopropylmalate + NAD+ <=> (2S)-2-Isopropyl-3-oxosuccinate + NADH + H+ (R04426, EC 1.1.1.85). Catalysed by 3-isopropylmalate dehydrogenase: BU251_05380. Then: 4-Methyl-2-oxopentanoate + CO2 <=> (2S)-2-Isopropyl-3-oxosuccinate (R01652). Non-enzymatic.

Fatty acid biosynthesis, initiation (module M00082, complete in this genome):
1. Acetyl-CoA <=> Malonyl-CoA. ATP + Acetyl-CoA + HCO3- <=> ADP + Orthophosphate + Malonyl-CoA (R00742, EC 6.4.1.2). Catalysed by acetyl-CoA carboxylase, biotin carboxylase subunit: BU251_03800; acetyl-CoA carboxylase carboxyl transferase subunit alpha: BU251_07950; acetyl-CoA carboxylase carboxyl transferase subunit beta: BU251_02955; acetyl-CoA carboxylase biotin carboxyl carrier protein: BU251_03805.
2. Malonyl-CoA <=> Malonyl-[acyl-carrier protein]. Malonyl-CoA + Acyl-carrier protein <=> CoA + Malonyl-[acyl-carrier protein] (R01626, EC 2.3.1.39). Catalysed by [acyl-carrier-protein] S-malonyltransferase: BU251_05410.
3. From the substrate of step 1: Acetyl-CoA <=> Acetyl-[acyl-carrier protein]. Reaction R01624.
4. Acetyl-[acyl-carrier protein] + Malonyl-[acyl-carrier protein] <=> Acetoacetyl-[acp]. Acetyl-[acyl-carrier protein] + Malonyl-[acyl-carrier protein] <=> Acetoacetyl-[acp] + CO2 + Acyl-carrier protein (R04355, EC 2.3.1.179). Catalysed by 3-oxoacyl-[acyl-carrier-protein] synthase II: BU251_03285, BU251_03305, BU251_05395, BU251_07880.
- Alternative to steps 3-4: Acetyl-CoA + Malonyl-[acyl-carrier protein] <=> Acetoacetyl-[acp]. Acetyl-CoA + Malonyl-[acyl-carrier protein] <=> Acetoacetyl-[acp] + CoA + CO2 (R10707, EC 2.3.1.180). Catalysed by 3-oxoacyl-[acyl-carrier-protein] synthase III: BU251_05415.

Lipoic acid biosynthesis, plants and bacteria, octanoyl-ACP => dihydrolipoyl-E2/H (module M00881, complete in this genome):
1. Octanoyl-[acp] <=> [Lipoyl-carrier protein E2]-N6-octanoyl-L-lysine. Octanoyl-[acp] + Lipoyl-carrier protein E2 <=> [Lipoyl-carrier protein E2]-N6-octanoyl-L-lysine + Acyl-carrier protein (R12427, EC 2.3.1.181). Catalysed by lipoyl(octanoyl) transferase: BU251_03270.
2. [Lipoyl-carrier protein E2]-N6-octanoyl-L-lysine <=> Enzyme N6-(dihydrolipoyl)lysine. [Lipoyl-carrier protein E2]-N6-octanoyl-L-lysine + [Fe-S] cluster scaffold protein carrying a [4Fe-4S]2+ cluster + 2 S-Adenosyl-L-methionine + 2 Reduced [2Fe-2S] ferredoxin + 8 H+ <=> Enzyme N6-(dihydrolipoyl)lysine + [Fe-S] cluster scaffold protein + 2 Hydrogen sulfide + 4 Fe2+ + 2 L-Methionine + 2 5'-Deoxyadenosine + 2 Oxidized [2Fe-2S] ferredoxin (R12423, EC 2.8.1.8). Catalysed by lipoyl synthase: BU251_07335.
3. From the substrate of step 1: Octanoyl-[acp] <=> [Glycine cleavage system H]-N6-octanoyl-L-lysine. Octanoyl-[acp] + Glycine cleavage system H <=> [Glycine cleavage system H]-N6-octanoyl-L-lysine + Acyl-carrier protein (R12428, EC 2.3.1.181). Catalysed by lipoyl(octanoyl) transferase: BU251_03270; lipoyl(octanoyl) transferase: BU251_07330.
4. [Glycine cleavage system H]-N6-octanoyl-L-lysine <=> Dihydrolipoylprotein. [Glycine cleavage system H]-N6-octanoyl-L-lysine + [Fe-S] cluster scaffold protein carrying a [4Fe-4S]2+ cluster + 2 S-Adenosyl-L-methionine + 2 Reduced [2Fe-2S] ferredoxin + 8 H+ <=> Dihydrolipoylprotein + [Fe-S] cluster scaffold protein + 2 Hydrogen sulfide + 4 Fe2+ + 2 L-Methionine + 2 5'-Deoxyadenosine + 2 Oxidized [2Fe-2S] ferredoxin (R12424, EC 2.8.1.8). Catalysed by lipoyl synthase: BU251_07335.

Proline biosynthesis, glutamate => proline (module M00015, complete in this genome):
1. L-Glutamate <=> L-Glutamyl 5-phosphate. ATP + L-Glutamate <=> ADP + L-Glutamyl 5-phosphate (R00239, EC 2.7.2.11). Catalysed by glutamate 5-kinase: BU251_05550.
2. L-Glutamyl 5-phosphate <=> L-Glutamate 5-semialdehyde. L-Glutamate 5-semialdehyde + Orthophosphate + NADP+ <=> L-Glutamyl 5-phosphate + NADPH + H+ (R03313, EC 1.2.1.41). Catalysed by glutamate-5-semialdehyde dehydrogenase: BU251_05545.
3. L-Glutamate 5-semialdehyde <=> (S)-1-Pyrroline-5-carboxylate. L-Glutamate 5-semialdehyde <=> (S)-1-Pyrroline-5-carboxylate + H2O (R03314). Non-enzymatic.
4. (S)-1-Pyrroline-5-carboxylate <=> L-Proline. L-Proline + NADP+ <=> (S)-1-Pyrroline-5-carboxylate + NADPH + H+ (R01251, EC 1.5.1.2). Catalysed by pyrroline-5-carboxylate reductase: BU251_05710.

Pyruvate oxidation, pyruvate => acetyl-CoA (module M00307, complete in this genome):
1. Pyruvate + Thiamin diphosphate => 2-(alpha-Hydroxyethyl)thiamine diphosphate. Pyruvate + Thiamin diphosphate <=> 2-(alpha-Hydroxyethyl)thiamine diphosphate + CO2 (R00014, EC 2.2.1.6). Catalysed by acetolactate synthase I/II/III large subunit: BU251_00920; acetolactate synthase I/III small subunit: BU251_00925.
2. 2-(alpha-Hydroxyethyl)thiamine diphosphate + Enzyme N6-(lipoyl)lysine => [Dihydrolipoyllysine-residue acetyltransferase] S-acetyldihydrolipoyllysine + Thiamin diphosphate. Reaction R03270.
3. [Dihydrolipoyllysine-residue acetyltransferase] S-acetyldihydrolipoyllysine => Acetyl-CoA + Enzyme N6-(dihydrolipoyl)lysine. Reaction R02569.
- Alternative to steps 1-3: Pyruvate <=> Acetyl-CoA. Pyruvate + CoA + NAD+ <=> Acetyl-CoA + CO2 + NADH + H+ (R00209, EC 1.2.1.104). Catalysed by dihydrolipoyl dehydrogenase: BU251_03265. Alternatively: 2 Reduced ferredoxin + Acetyl-CoA + CO2 + 2 H+ <=> 2 Oxidized ferredoxin + Pyruvate + CoA (R01196, EC 1.2.7.1, 1.2.7.11). Catalysed by pyruvate ferredoxin oxidoreductase alpha subunit: porA (BU251_00535); pyruvate ferredoxin oxidoreductase beta subunit: BU251_00540; pyruvate ferredoxin oxidoreductase delta subunit: BU251_00530; pyruvate ferredoxin oxidoreductase gamma subunit: BU251_00525; 2-oxoglutarate/2-oxoacid ferredoxin oxidoreductase subunit alpha: BU251_06595, BU251_09375; 2-oxoglutarate/2-oxoacid ferredoxin oxidoreductase subunit beta: BU251_06590, BU251_09370.
4. Enzyme N6-(dihydrolipoyl)lysine <=> Enzyme N6-(lipoyl)lysine. Enzyme N6-(dihydrolipoyl)lysine + NAD+ <=> Enzyme N6-(lipoyl)lysine + NADH + H+ (R07618, EC 1.8.1.4). Catalysed by dihydrolipoyl dehydrogenase: BU251_03265.

Arginine biosynthesis, ornithine => arginine (module M00844, complete in this genome):
1. Carbamoyl phosphate + L-Ornithine <=> L-Citrulline. Carbamoyl phosphate + L-Ornithine <=> Orthophosphate + L-Citrulline (R01398, EC 2.1.3.3). Catalysed by ornithine carbamoyltransferase: BU251_05325.
2. L-Citrulline + L-Aspartate <=> N-(L-Arginino)succinate. ATP + L-Citrulline + L-Aspartate <=> AMP + Diphosphate + N-(L-Arginino)succinate (R01954, EC 6.3.4.5). Catalysed by argininosuccinate synthase: BU251_05320.
3. N-(L-Arginino)succinate <=> L-Arginine + Fumarate. N-(L-Arginino)succinate <=> Fumarate + L-Arginine (R01086, EC 4.3.2.1). Catalysed by argininosuccinate lyase: BU251_05315.

Glycogen biosynthesis, glucose-1P => glycogen/starch (module M00854, complete in this genome):
1. D-Glucose 1-phosphate <=> UDP-glucose. Reaction R00289.
2. UDP-glucose <=> Amylose. Reaction R00292.
3. From the substrate of step 1: D-Glucose 1-phosphate <=> ADP-glucose. ATP + D-Glucose 1-phosphate <=> Diphosphate + ADP-glucose (R00948, EC 2.7.7.27). Catalysed by glucose-1-phosphate adenylyltransferase: BU251_04035, BU251_06835.
4. ADP-glucose <=> Amylose. ADP-glucose + Amylose <=> ADP + Amylose (R02421, EC 2.4.1.21). Catalysed by starch synthase: BU251_01305.
5. Amylose <=> Starch (R02110, EC 2.4.1.18). Catalysed by 1,4-alpha-glucan branching enzyme: BU251_01130.

GDP-D-Rha biosynthesis, GDP-Man => GDP-D-Rha (module M01018, complete in this genome):
1. GDP-mannose <=> GDP-4-dehydro-6-deoxy-D-mannose. GDP-mannose <=> GDP-4-dehydro-6-deoxy-D-mannose + H2O (R00888, EC 4.2.1.47). Catalysed by GDPmannose 4,6-dehydratase: BU251_04420.
2. GDP-4-dehydro-6-deoxy-D-mannose <=> GDP-6-deoxy-D-mannose. GDP-6-deoxy-D-mannose + NAD+ <=> GDP-4-dehydro-6-deoxy-D-mannose + NADH + H+ (R03397, EC 1.1.1.281). Catalysed by GDP-4-dehydro-6-deoxy-D-mannose reductase: BU251_02255. Alternatively: GDP-6-deoxy-D-mannose + NADP+ <=> GDP-4-dehydro-6-deoxy-D-mannose + NADPH + H+ (R03399, EC 1.1.1.281). Catalysed by GDP-4-dehydro-6-deoxy-D-mannose reductase: BU251_02255.

Cysteine biosynthesis, serine => cysteine (module M00021, complete in this genome):
1. L-Serine <=> O-Acetyl-L-serine. L-Serine + Acetyl-CoA <=> O-Acetyl-L-serine + CoA (R00586, EC 2.3.1.30). Catalysed by serine O-acetyltransferase: BU251_06140.
2. O-Acetyl-L-serine + Hydrogen sulfide <=> L-Cysteine. O-Acetyl-L-serine + Hydrogen sulfide <=> L-Cysteine + Acetate (R00897, EC 2.5.1.47). Catalysed by cysteine synthase: BU251_06615.

Phosphate acetyltransferase-acetate kinase pathway, acetyl-CoA => acetate (module M00579, complete in this genome):
1. Acetyl-CoA <=> Acetyl phosphate. Acetyl-CoA + Orthophosphate <=> CoA + Acetyl phosphate (R00230, EC 2.3.1.8). Catalysed by phosphate acetyltransferase: BU251_02100.
2. Acetyl phosphate <=> Acetate. ATP + Acetate <=> ADP + Acetyl phosphate (R00315, EC 2.7.2.1). Catalysed by acetate kinase: BU251_02105.

De novo purine biosynthesis, PRPP + glutamine => IMP (module M00048, partly present):
1. 5-Phospho-alpha-D-ribose 1-diphosphate + L-Glutamine <=> 5-Phosphoribosylamine. 5-Phosphoribosylamine + Diphosphate + L-Glutamate <=> L-Glutamine + 5-Phospho-alpha-D-ribose 1-diphosphate + H2O (R01072, EC 2.4.2.14). Catalysed by amidophosphoribosyltransferase: BU251_03495, BU251_07240.
2. 5-Phosphoribosylamine <=> 5'-Phosphoribosylglycinamide. ATP + 5-Phosphoribosylamine + Glycine <=> ADP + Orthophosphate + 5'-Phosphoribosylglycinamide (R04144, EC 6.3.4.13). Catalysed by phosphoribosylamine---glycine ligase: BU251_07230.
3. 5'-Phosphoribosylglycinamide <=> 5'-Phosphoribosyl-N-formylglycinamide. 10-Formyltetrahydrofolate + 5'-Phosphoribosylglycinamide <=> Tetrahydrofolate + 5'-Phosphoribosyl-N-formylglycinamide (R04325, EC 2.1.2.2). Catalysed by phosphoribosylglycinamide formyltransferase 1: BU251_07540.
4. 5'-Phosphoribosyl-N-formylglycinamide <=> 2-(Formamido)-N1-(5'-phosphoribosyl)acetamidine. ATP + 5'-Phosphoribosyl-N-formylglycinamide + L-Glutamine + H2O <=> ADP + Orthophosphate + 2-(Formamido)-N1-(5'-phosphoribosyl)acetamidine + L-Glutamate (R04463, EC 6.3.5.3). Catalysed by phosphoribosylformylglycinamidine synthase subunit PurQ / glutaminase: BU251_07245; phosphoribosylformylglycinamidine synthase subunit PurSL: BU251_07255.
5. 2-(Formamido)-N1-(5'-phosphoribosyl)acetamidine <=> Aminoimidazole ribotide. ATP + 2-(Formamido)-N1-(5'-phosphoribosyl)acetamidine <=> ADP + Orthophosphate + Aminoimidazole ribotide (R04208, EC 6.3.3.1). Catalysed by phosphoribosylformylglycinamidine cyclo-ligase: BU251_07235.
6. Aminoimidazole ribotide <=> 5-Carboxyamino-1-(5-phospho-D-ribosyl)imidazole. Reaction R07404.
7. 5-Carboxyamino-1-(5-phospho-D-ribosyl)imidazole <=> 1-(5-Phospho-D-ribosyl)-5-amino-4-imidazolecarboxylate (R07405, EC 5.4.99.18). Catalysed by 5-(carboxyamino)imidazole ribonucleotide mutase: BU251_07225.
8. 1-(5-Phospho-D-ribosyl)-5-amino-4-imidazolecarboxylate <=> 1-(5'-Phosphoribosyl)-5-amino-4-(N-succinocarboxamide)-imidazole. ATP + 1-(5-Phospho-D-ribosyl)-5-amino-4-imidazolecarboxylate + L-Aspartate <=> ADP + Orthophosphate + 1-(5'-Phosphoribosyl)-5-amino-4-(N-succinocarboxamide)-imidazole (R04591, EC 6.3.2.6). Catalysed by phosphoribosylaminoimidazole-succinocarboxamide synthase: BU251_07670.
9. 1-(5'-Phosphoribosyl)-5-amino-4-(N-succinocarboxamide)-imidazole <=> 1-(5'-Phosphoribosyl)-5-amino-4-imidazolecarboxamide. 1-(5'-Phosphoribosyl)-5-amino-4-(N-succinocarboxamide)-imidazole <=> Fumarate + 1-(5'-Phosphoribosyl)-5-amino-4-imidazolecarboxamide (R04559, EC 4.3.2.2). Catalysed by adenylosuccinate lyase: BU251_07260.
